Lactobacillus taiwanensis strain 609q (Tjmoutinho/Lactobacillus): Reactions with no subsystem (part 1 of 2)
Organism: Lactobacillus taiwanensis
239 reactions and 174 genes.

1. N-Acyl-L-aspartate amidohydrolase, EC 3.5.1.15
   H2O + N-Acyl-L-aspartate <=> L-Aspartate + Carboxylic acid  (cytosol)
   Genes: 508451_._5_._peg_._1165

2. aminopeptidase, EC 3.4.13.18
   H2O + gly-asp-L <=> Glycine + L-Aspartate  (cytosol)
   Genes: 508451_._5_._peg_._2000 or 508451_._5_._peg_._1687

3. Gly-Phe aminopeptidase, EC 3.4.11.2
   H2O + Gly-Phe <=> Glycine + L-Phenylalanine  (cytosol)
   Genes: 508451_._5_._peg_._2000 or 508451_._5_._peg_._1687

4. aminopeptidase, EC 3.4.13.18
   H2O + L-alanylglycine <=> Glycine + L-Alanine  (cytosol)
   Genes: 508451_._5_._peg_._2000 or 508451_._5_._peg_._1687

5. Gly-Try aminopeptidase, EC 3.4.11.2
   H2O + Gly-Tyr <=> Glycine + L-Tyrosine  (cytosol)
   Genes: 508451_._5_._peg_._2000 or 508451_._5_._peg_._1687

6. aminopeptidase, EC 3.4.13.18
   H2O + Gly-Gln <=> Glycine + L-Glutamine  (cytosol)
   Genes: 508451_._5_._peg_._2000 or 508451_._5_._peg_._1687

7. Gly-Cys aminopeptidase, EC 3.4.11.2
   H2O + Gly-Cys <=> Glycine + L-Cysteine  (cytosol)
   Genes: 508451_._5_._peg_._2000 or 508451_._5_._peg_._1687

8. methionyl aminopeptidase
   H2O + gly-glu-L <=> L-Glutamate + Glycine  (cytosol)
   Genes: 508451_._5_._peg_._2000 or 508451_._5_._peg_._1687

9. 10-Formyltetrahydrofolate:L-glutamate ligase (ADP-forming), EC 6.3.2.12, 6.3.2.17
   ATP + L-Glutamate + 10-Formyltetrahydrofolate => ADP + Phosphate + H+ + 10-Formyl-THF-L-glutamate  (cytosol)
   Genes: 508451_._5_._peg_._203 and 508451_._5_._peg_._203

10. methionyl aminopeptidase
   H2O + ala-L-glu-L <=> L-Glutamate + L-Alanine  (cytosol)
   Genes: 508451_._5_._peg_._2000 or 508451_._5_._peg_._1687

11. 4-Hydroxy-L-glutamate:2-oxoglutarate aminotransferase, EC 2.6.1.23
   2-Oxoglutarate + 4-Hydroxy-L-glutamate <=> L-Glutamate + 4-Hydroxy-2-oxoglutarate  (cytosol)
   Genes: 508451_._5_._peg_._250

12. ATP:L-glutamate 1-phosphotransferase, EC 2.7.2.13
   ATP + L-Glutamate + H+ <=> ADP + L-Glutamyl 1-phosphate  (cytosol)
   Genes: 508451_._5_._peg_._355

13. GramPositiveBiomass auto biomass
   41.2914 ATP + 0.00793966 NAD + 0.00793966 NADP + 0.00793966 CoA + 0.00793966 FAD + 0.00793966 Pyridoxal phosphate + 0.00793966 S-Adenosyl-L-methionine + 0.261005 L-Glutamate + 0.00793966 Heme + 0.00793966 Mn2+ + 0.409331 Glycine + 0.00793966 Zn2+ + 0.267561 L-Alanine + 0.0424026 GTP + 0.323695 L-Lysine + 0.148326 L-Aspartate + 0.00793966 GSH + 0.00793966 Sulfate + 0.193398 L-Arginine + 0.0261242 CTP + 0.261005 L-Glutamine + 0.216753 L-Serine + 0.00793966 TPP + 0.00793966 Cu2+ + 0.113498 L-Methionine + 0.0282247 UTP + 0.00793966 Ca2+ + 0.0544956 L-Tryptophan + 0.176189 L-Phenylalanine + 41.257 H+ + 0.11104 L-Tyrosine + 0.056954 L-Cysteine + 0.00793966 Tetrahydrofolate + 0.00793966 Cl- + 0.34746 L-Leucine + 0.0177098 dATP + 0.00793966 Putrescine + 0.0819482 L-Histidine + 0.161028 L-Proline + 0.148326 L-Asparagine + 0.00793966 Co2+ + 0.307716 L-Valine + 0.186842 L-Threonine + 0.00793966 Calomide + 0.00793966 10-Formyltetrahydrofolate + 0.00793966 K+ + 0.00793966 Riboflavin + 0.00916802 dGTP + 0.00793966 Mg + 0.00793966 Spermidine + 0.270429 L-Isoleucine + 0.00793966 5-Methyltetrahydrofolate + 0.00916802 dCTP + 0.0177098 TTP + 0.00793966 Siroheme + 0.00180606 Bactoprenyl diphosphate + 0.00793966 Fe2+ + 0.00793966 fe3 + 0.00180606 tcam + 0.00793966 ACP + 0.00793966 2-Demethylmenaquinone 8 + 0.00793966 Menaquinone 8 + 0.00858713 phosphatidylethanolamine dioctadecanoyl + 0.00858713 Phosphatidylglycerol dioctadecanoyl + 0.00793966 Ubiquinone-8 + 0.00180606 Peptidoglycan polymer (n subunits) + 0.00180606 glycerol teichoic acid (n=45), linked, unsubstituted + 0.00180606 glycerol teichoic acid (n=45), linked, D-ala substituted + 0.00180606 glycerol teichoic acid (n=45), linked, glucose substituted + 0.00858713 Diisoheptadecanoylphosphatidylethanolamine + 0.00858713 Dianteisoheptadecanoylphosphatidylethanolamine + 0.00858713 Diisoheptadecanoylphosphatidylglycerol + 0.00858713 Dianteisoheptadecanoylphosphatidylglycerol + 0.00180606 Stearoyllipoteichoic acid (n=24), linked, unsubstituted + 0.00180606 Isoheptadecanoyllipoteichoic acid (n=24), linked, unsubstituted + 0.00180606 Anteisoheptadecanoyllipoteichoic acid (n=24), linked, unsubstituted + 0.00180606 Stearoyllipoteichoic acid (n=24), linked, glucose substituted + 0.00180606 Isoheptadecanoyllipoteichoic acid (n=24), linked, glucose substituted + 0.00180606 Anteisoheptadecanoyllipoteichoic acid (n=24), linked, glucose substituted + 0.00180606 Stearoyllipoteichoic acid (n=24), linked, N-acetyl-D-glucosamine + 0.00180606 Isoheptadecanoyllipoteichoic acid (n=24), linked, N-acetyl-D-glucosamine + 0.00180606 Anteisoheptadecanoyllipoteichoic acid (n=24), linked, N-acetyl-D-glucosamine + 0.00180606 Stearoyllipoteichoic acid (n=24), linked, D-alanine substituted + 0.00180606 Isoheptadecanoyllipoteichoic acid (n=24), linked, D-alanine substituted + 0.00180606 Anteisoheptadecanoyllipoteichoic acid (n=24), linked, D-alanine substituted + 0.00858713 Stearoylcardiolipin (B. subtilis) + 0.00858713 Isoheptadecanoylcardiolipin (B. subtilis) + 0.00858713 Anteisoheptadecanoylcardiolipin (B. subtilis) + Protein biosynthesis + DNA replication + RNA transcription => 45.354 H2O + 41.257 ADP + 41.2491 Phosphate + 0.184902 PPi + 0.00793966 Dimethylbenzimidazole + 0.00793966 Cobinamide + Biomass + 0.00793966 apo-ACP + 0.00722423 Peptidoglycan polymer (n-1 subunits)  (cytosol)

14. Peptidoglycan subunit synthesis
   Undecaprenyl-diphospho-N-acetylmuramoyl--N-acetylglucosamine-L-ala-D-glu-meso-2-6-diaminopimeloyl-D-ala-D-ala + Peptidoglycan polymer (n-1 subunits) <=> Bactoprenyl diphosphate + Peptidoglycan polymer (n subunits)  (cytosol)
   Genes: 508451_._5_._peg_._1300 or 508451_._5_._peg_._2386 or 508451_._5_._peg_._488

15. Teichoic acid (D-alanine substituted) export, EC 3.6.3.40
   Prenol-45n teichoic acid-alanine substituted + Peptidoglycan polymer (n-1 subunits) => H+ + Undecaprenylphosphate + glycerol teichoic acid (n=45), linked, D-ala substituted  (cytosol)

16. Teichoic acid (unsubstituted) export, EC 3.6.3.40
   Prenol-45n teichoic acid + Peptidoglycan polymer (n-1 subunits) => H+ + Undecaprenylphosphate + glycerol teichoic acid (n=45), linked, unsubstituted  (cytosol)

17. Teichoic acid (glucose substituted) export, EC 3.6.3.40
   Prenol-45n teichoic acid-glucose substituted + Peptidoglycan polymer (n-1 subunits) => H+ + Undecaprenylphosphate + glycerol teichoic acid (n=45), linked, glucose substituted  (cytosol)

18. methionyl aminopeptidase
   H2O + ala-L-Thr-L <=> L-Alanine + L-Threonine  (cytosol)
   Genes: 508451_._5_._peg_._2000 or 508451_._5_._peg_._1687

19. aminopeptidase, EC 3.4.13.18
   H2O + Ala-Gln <=> L-Alanine + L-Glutamine  (cytosol)
   Genes: 508451_._5_._peg_._2000 or 508451_._5_._peg_._1687

20. aminopeptidase, EC 3.4.13.18
   H2O + ala-L-asp-L <=> L-Alanine + L-Aspartate  (cytosol)
   Genes: 508451_._5_._peg_._2000 or 508451_._5_._peg_._1687

21. aminopeptidase, EC 3.4.13.18
   H2O + Ala-His <=> L-Alanine + L-Histidine  (cytosol)
   Genes: 508451_._5_._peg_._2000 or 508451_._5_._peg_._1687

22. methionyl aminopeptidase
   H2O + H+ + met-L-ala-L <=> L-Alanine + L-Methionine  (cytosol)
   Genes: 508451_._5_._peg_._2000 or 508451_._5_._peg_._1687

23. aminopeptidase, EC 3.4.13.18
   H2O + Gly-Met <=> Glycine + L-Methionine  (cytosol)
   Genes: 508451_._5_._peg_._2000 or 508451_._5_._peg_._1687

24. Gly-Leu aminopeptidase, EC 3.4.11.2
   H2O + Gly-Leu <=> Glycine + L-Leucine  (cytosol)
   Genes: 508451_._5_._peg_._2000 or 508451_._5_._peg_._1687

25. Glycodeoxycholate amidohydrolase, EC 3.5.1.24
   H2O + Glycodeoxycholate <=> Glycine + Deoxycholate  (cytosol)
   Genes: 508451_._5_._peg_._2263

26. methionyl aminopeptidase
   H2O + gly-asn-L <=> Glycine + L-Asparagine  (cytosol)
   Genes: 508451_._5_._peg_._2000 or 508451_._5_._peg_._1687

27. Taurodeoxycholate amidohydrolase, EC 3.5.1.24
   H2O + Taurodeoxycholate <=> Taurine + Deoxycholate  (cytosol)
   Genes: 508451_._5_._peg_._2263

28. thiazole phosphate synthesis
   ATP + L-Tyrosine + L-Cysteine + 1-deoxy-D-xylulose5-phosphate => H2O + CO2 + PPi + AMP + L-Alanine + 2 H+ + 4-Methyl-5--2-phosphoethyl-thiazole + 4-Hydroxy-benzylalcohol  (cytosol)
   Genes: 508451_._5_._peg_._176

29. O-Acylcarnitine acylhydrolase, EC 3.1.1.28
   H2O + O-Acylcarnitine <=> Carboxylic acid + H+ + Carnitine  (cytosol)
   Genes: 508451_._5_._peg_._401

30. rxn07056, EC 3.5.1.1, 3.5.1.12, 3.5.1.19
   H2O + Amide <=> NH3 + Carboxylic acid  (cytosol)
   Genes: 508451_._5_._peg_._837

31. isohexadecanoyl-lipoteichoic acid synthesis (n=24), linked, unsubstituted, EC 2.7.8.12
   24 CDPglycerol + Diglucosyl-1,2 diisohexadecanoylglycerol <=> 24 CMP + 24 H+ + Isohexadecanoyllipoteichoic acid (n=24), linked, unsubstituted  (cytosol)
   Genes: 508451_._5_._peg_._2268

32. isohexadecanoyl-lipoteichoic acid synthesis (n=24), unlinked, D-alanine substituted
   24 ATP + 24 D-Alanine + Isohexadecanoyllipoteichoic acid (n=24), linked, unsubstituted => 24 PPi + 24 AMP + 48 H+ + Isohexadecanoyllipoteichoic acid (n=24), linked, D-alanine substituted  (cytosol)
   Genes: 508451_._5_._peg_._685

33. isohexadecanoyl-lipoteichoic acid synthesis (n=24), linked, glucose substituted, EC 2.4.1.52
   24 UDP-glucose + Isohexadecanoyllipoteichoic acid (n=24), linked, unsubstituted <=> 24 UDP + Isohexadecanoyllipoteichoic acid (n=24), linked, glucose substituted  (cytosol)
   Genes: 508451_._5_._peg_._2276

34. DNA replication
   => DNA replication  (cytosol)
   Genes: (508451_._5_._peg_._1734 or 508451_._5_._peg_._2226) and (508451_._5_._peg_._2074 or 508451_._5_._peg_._781) and 508451_._5_._peg_._1361 and 508451_._5_._peg_._1367 and 508451_._5_._peg_._157 and 508451_._5_._peg_._1651 and 508451_._5_._peg_._1674 and 508451_._5_._peg_._1720 and 508451_._5_._peg_._1727 and 508451_._5_._peg_._1728 and 508451_._5_._peg_._2149 and 508451_._5_._peg_._2262 and 508451_._5_._peg_._465 and 508451_._5_._peg_._521 and 508451_._5_._peg_._522 and 508451_._5_._peg_._774 and 508451_._5_._peg_._775 and 508451_._5_._peg_._778 and 508451_._5_._peg_._779

35. ATP:D-ribose-5-phosphate 1-phosphotransferase, EC 2.7.1.18
   ATP + H+ + ribose-5-phosphate <=> ADP + Ribose 1,5-bisphosphate  (cytosol)
   Genes: 508451_._5_._peg_._235

36. isohexadecanoyl-phosphatidate cytidylyltransferase, EC 2.7.7.41
   CTP + 1,2-diisohexadecanoyl-sn-glycerol 3-phosphate <=> PPi + H+ + CDP-1,2-diisohexadecanoylglycerol  (cytosol)
   Genes: 508451_._5_._peg_._1626

37. isohexadecanoyl-CDPdiacylglycerol:sn-glycerol-3-phosphate 3-phosphatidyltransferase, EC 2.7.8.5
   Glycerol-3-phosphate + CDP-1,2-diisohexadecanoylglycerol <=> CMP + Diisohexadecanoylphosphatidylglycerophosphate  (cytosol)
   Genes: 508451_._5_._peg_._391

38. rxn03463, EC 2.4.99.8
   CMP-N-acetylneuraminate + GT1a <=> CMP + H+ + GQ1  (cytosol)
   Genes: 508451_._5_._peg_._1680

39. Lactose galactohydrolase, EC 3.2.1.108, 3.2.1.23
   H2O + LACT <=> D-Glucose + Galactose  (cytosol)
   Genes: 508451_._5_._peg_._374 or 508451_._5_._peg_._371 or 508451_._5_._peg_._375 or 508451_._5_._peg_._371

40. Maltodextrin glucosidase (maltopentaose)
   H2O + Maltopentaose <=> D-Glucose + Maltotetraose  (cytosol)
   Genes: 508451_._5_._peg_._1416

41. Maltodextrin glucosidase (maltohexaose)
   H2O + Maltohexaose <=> D-Glucose + Maltopentaose  (cytosol)
   Genes: 508451_._5_._peg_._1416

42. Maltodextrin glucosidase (maltotetraose)
   H2O + Maltotetraose <=> D-Glucose + Amylotriose  (cytosol)
   Genes: 508451_._5_._peg_._1416

43. D-glucose aldose-ketose-isomerase, EC 5.3.1.5
   D-Glucose <=> D-Fructose  (cytosol)
   Genes: 508451_._5_._peg_._243

44. ATP:D-fructose 6-phosphotransferase, EC 2.7.1.1, 2.7.1.4
   ATP + D-Fructose <=> ADP + H+ + D-fructose-6-phosphate  (cytosol)
   Genes: 508451_._5_._peg_._787

45. ITP:D-fructose-6-phosphate 1-phosphotransferase, EC 2.7.1.11
   ITP + D-fructose-6-phosphate <=> H+ + IDP + D-fructose-1,6-bisphosphate  (cytosol)
   Genes: 508451_._5_._peg_._728 or 508451_._5_._peg_._729

46. UTP:D-fructose-6-phosphate 1-phosphotransferase, EC 2.7.1.11
   UTP + D-fructose-6-phosphate <=> UDP + H+ + D-fructose-1,6-bisphosphate  (cytosol)
   Genes: 508451_._5_._peg_._728 or 508451_._5_._peg_._729

47. ADP:D-fructose-6-phosphate 1-phosphotransferase, EC 2.7.1.146
   ADP + D-fructose-6-phosphate <=> AMP + 2 H+ + D-fructose-1,6-bisphosphate  (cytosol)
   Genes: 508451_._5_._peg_._1911

48. CTP:D-fructose-6-phosphate 1-phosphotransferase, EC 2.7.1.11
   CTP + D-fructose-6-phosphate <=> H+ + CDP + D-fructose-1,6-bisphosphate  (cytosol)
   Genes: 508451_._5_._peg_._728 or 508451_._5_._peg_._729

49. D-mannose-6-phosphate aldose-ketose-isomerase, EC 5.3.1.8
   D-mannose-6-phosphate <=> D-fructose-6-phosphate  (cytosol)
   Genes: 508451_._5_._peg_._249

50. D-glucose-6-phosphate aldose-ketose-isomerase, EC 5.3.1.9
   D-glucose-6-phosphate <=> D-fructose-6-phosphate  (cytosol)
   Genes: 508451_._5_._peg_._243

51. Maltodextrin glucosidase (maltoheptaose)
   H2O + Maltoheptaose <=> D-Glucose + Maltohexaose  (cytosol)
   Genes: 508451_._5_._peg_._1416

52. Gal-beta1->3GalNAc-beta1->4Gal-beta1->4Glc-beta1->1'Cer galactohydrolase, EC 3.2.1.23
   H2O + GA1 <=> Galactose + GA2  (cytosol)
   Genes: 508451_._5_._peg_._371

53. ATP:nucleoside-phosphate phosphotransferase, EC 2.7.4.4
   ATP + Nucleoside phosphate <=> ADP + NDP  (cytosol)
   Genes: 508451_._5_._peg_._1676

54. CDP-diacylglycerol synthetase (n-C14:1), EC 2.7.7.41
   CTP + 1,2-ditetradec-7-enoyl-sn-glycerol 3-phosphate <=> PPi + H+ + CDP-1,2-ditetradec-7-enoylglycerol  (cytosol)
   Genes: 508451_._5_._peg_._1626

55. Phosphatidylglycerol synthase (n-C14:1), EC 2.7.8.5
   Glycerol-3-phosphate + CDP-1,2-ditetradec-7-enoylglycerol <=> CMP + Phosphatidylglycerophosphate ditetradec-7-enoyl  (cytosol)
   Genes: 508451_._5_._peg_._391

56. Glycerophosphodiester phosphodiesterase (Glycerophosphoglycerol), EC 3.1.4.46
   H2O + Glycerophosphoglycerol <=> H+ + Glycerol-3-phosphate + Glycerol  (cytosol)
   Genes: 508451_._5_._peg_._1298 or 508451_._5_._peg_._641

57. isopentadecanoyl-CDPdiacylglycerol:sn-glycerol-3-phosphate 3-phosphatidyltransferase, EC 2.7.8.5
   Glycerol-3-phosphate + CDP-1,2-diisopentadecanoylglycerol <=> CMP + Diisopentadecanoylphosphatidylglycerophosphate  (cytosol)
   Genes: 508451_._5_._peg_._391

58. anteisopentadecanoyl-CDPdiacylglycerol:sn-glycerol-3-phosphate 3-phosphatidyltransferase, EC 2.7.8.5
   Glycerol-3-phosphate + CDP-1,2-dianteisopentadecanoylglycerol <=> CMP + Dianteisopentadecanoylphosphatidylglycerophosphate  (cytosol)
   Genes: 508451_._5_._peg_._391

59. Phosphatidylglycerol synthase (n-C16:0), EC 2.7.8.5
   Glycerol-3-phosphate + CDP-1,2-dihexadecanoylglycerol <=> CMP + Phosphatidylglycerophosphate dihexadecanoyl  (cytosol)
   Genes: 508451_._5_._peg_._391

60. Phosphatidylglycerol synthase (n-C18:1), EC 2.7.8.5
   Glycerol-3-phosphate + CDP-1,2-dioctadec-11-enoylglycerol <=> CMP + Phosphatidylglycerophosphate dioctadec-11-enoyl  (cytosol)
   Genes: 508451_._5_._peg_._391

61. Phosphatidylglycerol synthase (n-C18:0), EC 2.7.8.5
   Glycerol-3-phosphate + CDP-1,2-dioctadecanoylglycerol <=> CMP + Phosphatidylglycerophosphate dioctadecanoyl  (cytosol)
   Genes: 508451_._5_._peg_._391

62. anteisoheptadecanoyl-CDPdiacylglycerol:sn-glycerol-3-phosphate 3-phosphatidyltransferase, EC 2.7.8.5
   Glycerol-3-phosphate + CDP-1,2-dianteisoheptadecanoylglycerol <=> CMP + Dianteisoheptadecanoylphosphatidylglycerophosphate  (cytosol)
   Genes: 508451_._5_._peg_._391

63. anteisoheptadecanoyl-Phosphatidylglycerophosphate phosphohydrolase, EC 3.1.3.27
   H2O + Dianteisoheptadecanoylphosphatidylglycerophosphate => Phosphate + H+ + Dianteisoheptadecanoylphosphatidylglycerol  (cytosol)

64. anteisoheptadecanoyl-cardiolipin synthase
   2 Dianteisoheptadecanoylphosphatidylglycerol => Glycerol + Anteisoheptadecanoylcardiolipin (B. subtilis)  (cytosol)

65. Phosphatidylglycerol synthase (n-C14:0), EC 2.7.8.5
   Glycerol-3-phosphate + CDP-1,2-ditetradecanoylglycerol <=> CMP + Phosphatidylglycerophosphate ditetradecanoyl  (cytosol)
   Genes: 508451_._5_._peg_._391

66. isoheptadecanoyl-CDPdiacylglycerol:sn-glycerol-3-phosphate 3-phosphatidyltransferase, EC 2.7.8.5
   Glycerol-3-phosphate + CDP-1,2-diisoheptadecanoylglycerol <=> CMP + Diisoheptadecanoylphosphatidylglycerophosphate  (cytosol)
   Genes: 508451_._5_._peg_._391

67. isoheptadecanoyl-Phosphatidylglycerophosphate phosphohydrolase, EC 3.1.3.27
   H2O + Diisoheptadecanoylphosphatidylglycerophosphate => Phosphate + H+ + Diisoheptadecanoylphosphatidylglycerol  (cytosol)

68. isoheptadecanoyl-cardiolipin synthase
   2 Diisoheptadecanoylphosphatidylglycerol => Glycerol + Isoheptadecanoylcardiolipin (B. subtilis)  (cytosol)

69. isotetradecanoyl-CDPdiacylglycerol:sn-glycerol-3-phosphate 3-phosphatidyltransferase, EC 2.7.8.5
   Glycerol-3-phosphate + CDP-1,2-diisotetradecanoylglycerol <=> CMP + Diisotetradecanoylphosphatidylglycerophosphate  (cytosol)
   Genes: 508451_._5_._peg_._391

70. Phosphatidylglycerol synthase (n-C12:0), EC 2.7.8.5
   Glycerol-3-phosphate + CDP-1,2-didodecanoylglycerol <=> CMP + Phosphatidylglycerophosphate didodecanoyl  (cytosol)
   Genes: 508451_._5_._peg_._391

71. Phosphatidylglycerol synthase (n-C16:1), EC 2.7.8.5
   Glycerol-3-phosphate + CDP-1,2-dihexadec-9-enoylglycerol <=> CMP + Phosphatidylglycerophosphate dihexadec-9-enoyl  (cytosol)
   Genes: 508451_._5_._peg_._391

72. anteisoheptadecanoyl-glycerol-3-phosphate O-acyltransferase, EC 2.3.1.15
   Glycerol-3-phosphate + fa12coa => CoA + 1-anteisoheptadecanoyl-sn-glycerol 3-phosphate  (cytosol)

73. anteisoheptadecanoyl-1-acylglycerol-3-phosphate O-acyltransferase, EC 2.3.1.51
   fa12coa + 1-anteisoheptadecanoyl-sn-glycerol 3-phosphate => CoA + H+ + 1,2-dianteisoheptadecanoyl-sn-glycerol 3-phosphate  (cytosol)

74. anteisoheptadecanoyl-phosphatidate cytidylyltransferase, EC 2.7.7.41
   CTP + 1,2-dianteisoheptadecanoyl-sn-glycerol 3-phosphate <=> PPi + H+ + CDP-1,2-dianteisoheptadecanoylglycerol  (cytosol)
   Genes: 508451_._5_._peg_._1626

75. anteisoheptadecanoyl-CDPdiacylglycerol-serine O-phosphatidyltransferase, EC 2.7.8.8
   L-Serine + CDP-1,2-dianteisoheptadecanoylglycerol => CMP + 2 H+ + Dianteisoheptadecanoylphosphatidylserine  (cytosol)

76. anteisoheptadecanoyl-phosphatidylserine decarboxylase, EC 4.1.1.65
   2 H+ + Dianteisoheptadecanoylphosphatidylserine => CO2 + Dianteisoheptadecanoylphosphatidylethanolamine  (cytosol)

77. anteisoheptadecanoyl-Diacylglycerol kinase, EC 2.7.1.107
   ADP + 1,2-dianteisoheptadecanoyl-sn-glycerol 3-phosphate => ATP + 1,2-Dianteisoheptadecanoyl-sn-glycerol  (cytosol)

78. anteisoheptadecanoyl-UDP-glucosyltransferase (monoglucosyl)
   UDP-glucose + 1,2-Dianteisoheptadecanoyl-sn-glycerol => UDP + Monoglucosyl-1,2 dianteisoheptadecanoylglycerol  (cytosol)

79. anteisoheptadecanoyl-UDP-glucosyltransferase (diglucosyl)
   UDP-glucose + Monoglucosyl-1,2 dianteisoheptadecanoylglycerol => UDP + Diglucosyl-1,2 dianteisoheptadecanoylglycerol  (cytosol)

80. anteisoheptadecanoyl-lipoteichoic acid synthesis (n=24), linked, unsubstituted, EC 2.7.8.12
   24 CDPglycerol + Diglucosyl-1,2 dianteisoheptadecanoylglycerol <=> 24 CMP + 24 H+ + Anteisoheptadecanoyllipoteichoic acid (n=24), linked, unsubstituted  (cytosol)
   Genes: 508451_._5_._peg_._2268

81. anteisoheptadecanoyl-lipoteichoic acid synthesis (n=24), linked, glucose substituted, EC 2.4.1.52
   24 UDP-glucose + Anteisoheptadecanoyllipoteichoic acid (n=24), linked, unsubstituted <=> 24 UDP + Anteisoheptadecanoyllipoteichoic acid (n=24), linked, glucose substituted  (cytosol)
   Genes: 508451_._5_._peg_._2276

82. anteisoheptadecanoyl-lipoteichoic acid synthesis (n=24), unlinked, D-alanine substituted
   24 ATP + 24 D-Alanine + Anteisoheptadecanoyllipoteichoic acid (n=24), linked, unsubstituted => 24 PPi + 24 AMP + 48 H+ + Anteisoheptadecanoyllipoteichoic acid (n=24), linked, D-alanine substituted  (cytosol)
   Genes: 508451_._5_._peg_._685

83. anteisoheptadecanoyl-lipoteichoic acid synthesis (n=24), linked, N-acetylglucosamine substituted, EC 2.7.8.-
   24 UDP-N-acetylglucosamine + Anteisoheptadecanoyllipoteichoic acid (n=24), linked, unsubstituted => 24 UDP + Anteisoheptadecanoyllipoteichoic acid (n=24), linked, N-acetyl-D-glucosamine  (cytosol)

84. Lysophospholipase L2 (2-acylglycerophosphotidate, n-C18:0), EC 3.1.1.5
   2 H+ + Glycerol-3-phosphate + ocdca => H2O + 2-octadecanoyl-sn-glycerol 3-phosphate  (cytosol)

85. Phospholipase A1 (phosphatidate, n-C18:0) (periplasm), EC 3.1.1.32
   H+ + ocdca + 2-octadecanoyl-sn-glycerol 3-phosphate => H2O + 1,2-dioctadecanoyl-sn-glycerol 3-phosphate  (cytosol)

86. CDP-diacylglycerol synthetase (n-C18:0), EC 2.7.7.41
   CTP + 1,2-dioctadecanoyl-sn-glycerol 3-phosphate <=> PPi + H+ + CDP-1,2-dioctadecanoylglycerol  (cytosol)
   Genes: 508451_._5_._peg_._1626

87. diacylglycerol kinase (n-C18:0), EC 2.7.1.107
   ADP + 1,2-dioctadecanoyl-sn-glycerol 3-phosphate => ATP + 1,2-Diacyl-sn-glycerol dioctadecanoyl  (cytosol)

88. stearoyl-UDP-glucosyltransferase (monoglucosyl)
   UDP-glucose + 1,2-Diacyl-sn-glycerol dioctadecanoyl => UDP + Monoglucosyl-1,2 distearoylglycerol  (cytosol)

89. stearoyl-UDP-glucosyltransferase (diglucosyl)
   UDP-glucose + Monoglucosyl-1,2 distearoylglycerol => UDP + Diglucosyl-1,2 distearoylglycerol  (cytosol)

90. stearoyl-lipoteichoic acid synthesis (n=24), linked, unsubstituted, EC 2.7.8.12
   24 CDPglycerol + Diglucosyl-1,2 distearoylglycerol <=> 24 CMP + 24 H+ + Stearoyllipoteichoic acid (n=24), linked, unsubstituted  (cytosol)
   Genes: 508451_._5_._peg_._2268

91. stearoyl-lipoteichoic acid synthesis (n=24), linked, glucose substituted, EC 2.4.1.52
   24 UDP-glucose + Stearoyllipoteichoic acid (n=24), linked, unsubstituted <=> 24 UDP + Stearoyllipoteichoic acid (n=24), linked, glucose substituted  (cytosol)
   Genes: 508451_._5_._peg_._2276

92. stearoyl-lipoteichoic acid synthesis (n=24), unlinked, D-alanine substituted
   24 ATP + 24 D-Alanine + Stearoyllipoteichoic acid (n=24), linked, unsubstituted => 24 PPi + 24 AMP + 48 H+ + Stearoyllipoteichoic acid (n=24), linked, D-alanine substituted  (cytosol)
   Genes: 508451_._5_._peg_._685

93. stearoyl-lipoteichoic acid synthesis (n=24), linked, N-acetylglucosamine substituted, EC 2.7.8.-
   24 UDP-N-acetylglucosamine + Stearoyllipoteichoic acid (n=24), linked, unsubstituted => 24 UDP + Stearoyllipoteichoic acid (n=24), linked, N-acetyl-D-glucosamine  (cytosol)

94. isoheptadecanoyl-glycerol-3-phosphate O-acyltransferase, EC 2.3.1.15
   Glycerol-3-phosphate + fa11coa => CoA + 1-isoheptadecanoyl-sn-glycerol 3-phosphate  (cytosol)

95. isoheptadecanoyl-1-acylglycerol-3-phosphate O-acyltransferase, EC 2.3.1.51
   fa11coa + 1-isoheptadecanoyl-sn-glycerol 3-phosphate => CoA + H+ + 1,2-diisoheptadecanoyl-sn-glycerol 3-phosphate  (cytosol)

96. isoheptadecanoyl-phosphatidate cytidylyltransferase, EC 2.7.7.41
   CTP + 1,2-diisoheptadecanoyl-sn-glycerol 3-phosphate <=> PPi + H+ + CDP-1,2-diisoheptadecanoylglycerol  (cytosol)
   Genes: 508451_._5_._peg_._1626

97. isoheptadecanoyl-CDPdiacylglycerol-serine O-phosphatidyltransferase, EC 2.7.8.8
   L-Serine + CDP-1,2-diisoheptadecanoylglycerol => CMP + 2 H+ + Diisoheptadecanoylphosphatidylserine  (cytosol)

98. isoheptadecanoyl-phosphatidylserine decarboxylase, EC 4.1.1.65
   2 H+ + Diisoheptadecanoylphosphatidylserine => CO2 + Diisoheptadecanoylphosphatidylethanolamine  (cytosol)

99. isoheptadecanoyl-Diacylglycerol kinase, EC 2.7.1.107
   ADP + 1,2-diisoheptadecanoyl-sn-glycerol 3-phosphate => ATP + 1,2-Diisoheptadecanoyl-sn-glycerol  (cytosol)

100. isoheptadecanoyl-UDP-glucosyltransferase (monoglucosyl)
   UDP-glucose + 1,2-Diisoheptadecanoyl-sn-glycerol => UDP + Monoglucosyl-1,2 diisoheptadecanoylglycerol  (cytosol)

101. isoheptadecanoyl-UDP-glucosyltransferase (diglucosyl)
   UDP-glucose + Monoglucosyl-1,2 diisoheptadecanoylglycerol => UDP + Diglucosyl-1,2 diisoheptadecanoylglycerol  (cytosol)

102. isoheptadecanoyl-lipoteichoic acid synthesis (n=24), linked, unsubstituted, EC 2.7.8.12
   24 CDPglycerol + Diglucosyl-1,2 diisoheptadecanoylglycerol <=> 24 CMP + 24 H+ + Isoheptadecanoyllipoteichoic acid (n=24), linked, unsubstituted  (cytosol)
   Genes: 508451_._5_._peg_._2268

103. isoheptadecanoyl-lipoteichoic acid synthesis (n=24), linked, glucose substituted, EC 2.4.1.52
   24 UDP-glucose + Isoheptadecanoyllipoteichoic acid (n=24), linked, unsubstituted <=> 24 UDP + Isoheptadecanoyllipoteichoic acid (n=24), linked, glucose substituted  (cytosol)
   Genes: 508451_._5_._peg_._2276

104. isoheptadecanoyl-lipoteichoic acid synthesis (n=24), unlinked, D-alanine substituted
   24 ATP + 24 D-Alanine + Isoheptadecanoyllipoteichoic acid (n=24), linked, unsubstituted => 24 PPi + 24 AMP + 48 H+ + Isoheptadecanoyllipoteichoic acid (n=24), linked, D-alanine substituted  (cytosol)
   Genes: 508451_._5_._peg_._685

105. isoheptadecanoyl-lipoteichoic acid synthesis (n=24), linked, N-acetylglucosamine substituted, EC 2.7.8.-
   24 UDP-N-acetylglucosamine + Isoheptadecanoyllipoteichoic acid (n=24), linked, unsubstituted => 24 UDP + Isoheptadecanoyllipoteichoic acid (n=24), linked, N-acetyl-D-glucosamine  (cytosol)

106. NADH dehydrogenase (menaquinone-8 & 0 protons), EC 1.6.5.3
   NADH + H+ + Menaquinone 8 => NAD + Menaquinol 8  (cytosol)
   Genes: 508451_._5_._peg_._1152

107. quinone reductase, EC 1.6.5.2, 1.6.5.3
   NADH + H+ + 2-Demethylmenaquinone 8 => NAD + 2-Demethylmenaquinol 8  (cytosol)
   Genes: 508451_._5_._peg_._1152

108. rxn03185, EC 2.4.99.8
   CMP-N-acetylneuraminate + GD1a <=> CMP + H+ + GT1b  (cytosol)
   Genes: 508451_._5_._peg_._1680

109. rxn02687, EC 1.1.1.379, 1.2.1.-
   NAD + (R)-Mandelate <=> NADH + H+ + Benzoylformate  (cytosol)
   Genes: 508451_._5_._peg_._1394

110. 2-Aryl-2-methylmalonate carboxy-lyase, EC 4.1.1.76
   H+ + 2-Aryl-2-methylmalonate <=> CO2 + 2-Arylpropionate  (cytosol)
   Genes: 508451_._5_._peg_._1786

111. ATP:sedoheptulose 1-phosphotransferase, EC 2.7.1.3
   ATP + Volemulose <=> ADP + Sedoheptulose 1-phosphate  (cytosol)
   Genes: 508451_._5_._peg_._2190

112. reduced-riboflavin:NAD+ oxidoreductase, EC 1.5.1.30, 1.5.1.41
   NADH + 2 H+ + Riboflavin <=> NAD + Reduced riboflavin  (cytosol)
   Genes: 508451_._5_._peg_._1683

113. NAD kinase (dTTP), EC 2.7.1.23
   NAD + TTP <=> NADP + H+ + dTDP  (cytosol)
   Genes: 508451_._5_._peg_._405

114. methionyl aminopeptidase
   H2O + gly-pro-L => Glycine + L-Proline  (cytosol)
   Genes: 508451_._5_._peg_._2000 or 508451_._5_._peg_._1687

115. isotetradecanoyl-phosphatidate cytidylyltransferase, EC 2.7.7.41
   CTP + 1,2-diisotetradecanoyl-sn-glycerol 3-phosphate <=> PPi + H+ + CDP-1,2-diisotetradecanoylglycerol  (cytosol)
   Genes: 508451_._5_._peg_._1626

116. lactate oxidation, EC 1.1.2.3
   L-Lactate + Ubiquinone-8 => Pyruvate + Ubiquinol-8  (cytosol)
   Genes: 508451_._5_._peg_._1805 or 508451_._5_._peg_._2282 or 508451_._5_._peg_._536 or 508451_._5_._peg_._730